De Novo Triacylglycerol Biosynthesis TG(10:0/16:0/i-20:0) (SMP0031799, PW032698)

Organism: Homo sapiens
Category: Metabolic

Description
A triglyceride (TG, triacylglycerol, TAG, or triacylglyceride) is an ester derived from glycerol and three fatty acids. Triglycerides are the main constituents of body fat in humans and other animals, as well as vegetable fat. They are also present in the blood to enable the bidirectional transference of adipose fat and blood glucose from the liver, and are a major component of human skin oils. (Wikipedia) De novo biosynthesis of triglycerides is also known as the phosphatidic acid pathway, and it is mainly associated with the liver and adipose tissue. All membrane-localized enzymes are coloured dark green in the image. First, dihydroxyacetone phosphate (or glycerone phosphate) from glycolysis is used by the cytosolic enzyme glycerol-3-phosphate dehydrogenase [NAD(+)] to synthesize sn-glycerol 3-phosphate. Second, the mitochondrial outer membrane enzyme glycerol-3-phosphate acyltransferase esterifies an acyl-group to the sn-1 position of sn-glycerol 3-phosphate to form 1-acyl-sn-glycerol 3-phosphate (lysophosphatidic acid or LPA). The next three steps are localized to the endoplasmic reticulum membrane. The enzyme 1-acyl-sn-glycerol-3-phosphate acyltransferase converts LPA into phosphatidic acid (1,2-diacyl-sn-glycerol 3-phosphate) by esterifying an acyl-group to the sn-2 position of the glycerol backbone. Next, magnesium-dependent phosphatidate phosphatase catalyzes the conversion of phosphatidic acid into diacylglycerol. Last, the enzyme diacylglycerol O-acyltransferase synthesizes triacylglycerol from diacylglycerol and a fatty acyl-CoA.

Reactions
1. NADH + Dihydroxyacetone phosphate + Hydrogen Ion => NAD + Glycerol 3-phosphate; catalysed by Glycerol-3-phosphate dehydrogenase [NAD(+)], cytoplasmic (GPD1)
2. Decanoyl-CoA + Glycerol 3-phosphate => Coenzyme A + LPA(10:0/0:0); catalysed by Glycerol-3-phosphate acyltransferase 1, mitochondrial (GPAM)
3. Palmityl-CoA + LPA(10:0/0:0) => Coenzyme A + PA(10:0/16:0); catalysed by 1-acyl-sn-glycerol-3-phosphate acyltransferase alpha (AGPAT1)
4. Water + PA(10:0/16:0) => DG(10:0/16:0/0:0) + Phosphate; catalysed by Phosphatidate phosphatase LPIN1 (LPIN1)
5. DG(10:0/16:0/0:0) + Isoeicosanoyl-CoA => Coenzyme A + TG(10:0/16:0/i-20:0); catalysed by Diacylglycerol O-acyltransferase 1 (DGAT1)

Linked pathways
Glycolysis via Dihydroxyacetone phosphate

Proteins
Glycerol-3-phosphate acyltransferase 1, mitochondrial (GPAM, Q9HCL2); Glycerol-3-phosphate dehydrogenase [NAD(+)], cytoplasmic (GPD1, P21695); 1-acyl-sn-glycerol-3-phosphate acyltransferase alpha (AGPAT1, Q99943); Diacylglycerol O-acyltransferase 1 (DGAT1, O75907); Phosphatidate phosphatase LPIN1 (LPIN1, Q14693)

Metabolites
Coenzyme A; DG(10:0/16:0/0:0); Decanoyl-CoA; Dihydroxyacetone phosphate; Glycerol 3-phosphate; Hydrogen Ion; Isoeicosanoyl-CoA; LPA(10:0/0:0); NAD; NADH; PA(10:0/16:0); Palmityl-CoA; Phosphate; TG(10:0/16:0/i-20:0); Water

References
PMID 18238778, PMID 21873652, PMID 16214399, PMID 8944226, PMID 24549054, PMID 7772607, PMID 14702039, PMID 17974005